One subsystem of Francisella tularensis subsp. novicida U112 SEED model (ModelSEED/ProjectNotebooks), a genome-scale metabolic model of Francisella tularensis subsp. novicida U112: 12 reactions and 11 genes.

reaction | equation | compartment | EC | gene rule | PMID
IMP 1,2-hydrolase (decyclizing) | H2O + IMP <=> FAICAR | cytosol | 3.5.4.10 | peg.175 | -
10-Formyltetrahydrofolate:5'-phosphoribosyl-5-amino-4- | 10-Formyltetrahydrofolate + AICAR <=> Tetrahydrofolate + FAICAR | cytosol | 2.1.2.3 | peg.175 | -
10-Formyltetrahydrofolate:5'-phosphoribosylglycinamide | 10-Formyltetrahydrofolate + GAR <=> H+ + Tetrahydrofolate + N-Formyl-GAR | cytosol | 2.1.2.2 | peg.421 | -
5'-Phosphoribosylformylglycinamide:L-glutamine amido-ligase | H2O + ATP + L-Glutamine + N-Formyl-GAR => ADP + Phosphate + L-Glutamate + H+ + 5'-Phosphoribosylformylglycinamidine | cytosol | 6.3.5.3 | peg.1668 | -
2-(Formamido)-N1-(5-phosphoribosyl)acetamidine cyclo-ligase | ATP + 5'-Phosphoribosylformylglycinamidine <=> ADP + Phosphate + H+ + AIR | cytosol | 6.3.3.1 | peg.419 | -
1-(5-Phosphoribosyl)-5-amino-4-carboxyimidazole:L-aspartate ligase | ATP + L-Aspartate + 5'-Phosphoribosyl-4-carboxy-5-aminoimidazole => ADP + Phosphate + 2 H+ + SAICAR | cytosol | 6.3.2.6 | peg.420 | -
1-(5'-Phosphoribosyl)-5-amino-4-(N-succinocarboxamide)-imidazole | SAICAR <=> Fumarate + AICAR | cytosol | 4.3.2.2 | peg.1663 | -
ATP:D-ribose-5-phosphate pyrophosphotransferase | ATP + ribose-5-phosphate <=> AMP + PRPP | cytosol | 2.7.6.1 | peg.999 | -
5-Phosphoribosylamine:pyrophosphate phosphoribosyltransferase | H2O + L-Glutamine + PRPP => PPi + L-Glutamate + 5-Phosphoribosylamine | cytosol | 2.4.2.14 | peg.1669 | -
5-Phospho-D-ribosylamine:glycine ligase (ADP-forming) | ATP + Glycine + 5-Phosphoribosylamine => ADP + Phosphate + H+ + GAR | cytosol | 6.3.4.13 | peg.420 | -
glycinamide ribonucleotide transformylase | ATP + Formate + GAR => ADP + Phosphate + H+ + N-Formyl-GAR | cytosol | 2.1.2.- | peg.1710 | -
1-(5-Phospho-D-ribosyl)-5-amino-4-imidazolecarboxylate carboxy-lyase | H+ + 5'-Phosphoribosyl-4-carboxy-5-aminoimidazole => CO2 + AIR | cytosol | 4.1.1.21 | peg.422 and peg.423 | -

Subsystem: De Novo Purine Biosynthesis